A KEGG organism pathway
Organism: Nostoc sp. UHCC 0870 (Prokaryotes > Bacteria > Cyanobacteriota > Nostoc)
Genes are placed on KEGG's reference pathway by orthology. The organism may not use every step.
Only part of this genome's gene assignments is listed here.

[Reaction sequence 1 (genes listed for only part of it)]
1) Pyruvate => (R)-2-Methylmalate. Reaction R07399.
2) (R)-2-Methylmalate <=> 2-Methylmaleate. (R)-2-Methylmalate <=> 2-Methylmaleate + H2O (R03896, EC 4.2.1.35). Catalysed by 3-isopropylmalate/(R)-2-methylmalate dehydratase large subunit: leuC (L6494_22130); 3-isopropylmalate/(R)-2-methylmalate dehydratase small subunit: leuD (L6494_22135).
3) 2-Methylmaleate <=> D-erythro-3-Methylmalate. 2-Methylmaleate + H2O <=> D-erythro-3-Methylmalate (R03898, EC 4.2.1.35). Catalysed by 3-isopropylmalate/(R)-2-methylmalate dehydratase large subunit: leuC; 3-isopropylmalate/(R)-2-methylmalate dehydratase small subunit: leuD.
4) D-erythro-3-Methylmalate <=> 2-Oxobutanoate. 2-Oxobutanoate + CO2 + NADH + H+ <=> D-erythro-3-Methylmalate + NAD+ (R00994, EC 1.1.1.85). Catalysed by 3-isopropylmalate dehydrogenase: leuB (L6494_04985).

[Further reactions]
- Pyruvate => (S)-2-Acetolactate. (S)-2-Acetolactate + CO2 <=> 2 Pyruvate (R00226, EC 2.2.1.6). Catalysed by acetolactate synthase I/III small subunit: ilvN (L6494_05265).

Name of this pathway: C5-Branched dibasic acid metabolism - Nostoc sp. UHCC 0870
KEGG pathway nosc00660
Class: Metabolism > Carbohydrate metabolism
